One subsystem of 1950527.0 (lanl/friendlyNets), a genome-scale metabolic model of Bacteroidales bacterium UBA3834: 8 reactions and 9 genes.
The model file names no subsystems; reactions are grouped by the subsystem or pathway that their identifiers have in BiGG, VMH, KEGG or MetaCyc, so a group may be only a fragment of its pathway.

1. (S)-malate:NAD+ oxidoreductase, EC 1.1.1.299, 1.1.1.37
   L-Malate + NAD <=> NADH + Oxaloacetate + H+  (cytosol)
   Genes: MDA3822586.1

2. acetyl-CoA:oxaloacetate C-acetyltransferase (thioester-hydrolysing), EC 2.3.3.1, 2.3.3.16, 2.3.3.3
   H2O + Acetyl-CoA + Oxaloacetate => CoA + H+ + Citrate  (cytosol)
   Genes: MDA3821017.1 or MDA3821109.1

3. citrate hydro-lyase (cis-aconitate-forming), EC 4.2.1.3, 4.2.1.4
   Citrate <=> H2O + cis-Aconitate  (cytosol)
   Genes: MDA3821240.1 or MDA3823252.1

4. isocitrate hydro-lyase (cis-aconitate-forming), EC 4.2.1.3
   Isocitrate <=> cis-Aconitate + H2O  (cytosol)
   Genes: MDA3821240.1 or MDA3823252.1

5. Succinate:CoA ligase (ADP-forming), EC 6.2.1.5
   ATP + CoA + Succinate => Succinyl-CoA + ADP + Phosphate  (cytosol)
   Genes: MDA3823080.1

6. 2-oxoglutarate:ferredoxin oxidoreductase (decarboxylating), EC 1.2.7.3
   CoA + 2-Oxoglutarate + 2 Oxidizedferredoxin => CO2 + H+ + Succinyl-CoA + 2 Reducedferredoxin  (cytosol)
   Genes: MDA3823817.1 or MDA3823816.1 or MDA3823816.1

7. 3-Carboxy-1-hydroxypropyl-ThPP:lipoamde, EC 1.2.4.2
   3-Carboxy-1-hydroxypropyl-ThPP + Lipoamide <=> S-Succinyldihydrolipoamide + TPP  (cytosol)
   Genes: MDA3821465.1

8. 2-Oxoglutarate:Thiamin diphosphate 2-oxidoreductase(decarboxylating, EC 1.2.4.2
   2-Oxoglutarate + TPP + H+ => CO2 + 3-Carboxy-1-hydroxypropyl-ThPP  (cytosol)
   Genes: MDA3821465.1

Subsystem: Citrate cycle (TCA cycle)